combined_model_with_databases_subs (diCenzo-Lab/011_2023_Soybean_FBA): Arginine and proline metabolism rn00410 beta-Alanine metabolism rn01100 Metabolic pathways
Organism: an organism or community that the file does not name
4 reactions and 50 genes.

reaction | equation | compartment | EC | gene rule | PMID
Shoot R AMINOBUTDEHYDROG-RXN c | Shoot_MNXM2 + Shoot_MNXM422 + Shoot_MNXM8 -> Shoot_MNXM10 + Shoot_MNXM192 + 2 Shoot_MNXM1 | cytosol | - | Shoot_GN7V-64493 or Shoot_GN7V-50376 or Shoot_GN7V-48797 | -
Shoot R RXN-12089 c | Shoot_MNXM124 + Shoot_MNXM2 + Shoot_MNXM4 -> Shoot_MNXM118 + Shoot_MNXM22 + Shoot_MNXM493 | cytosol | - | Shoot_GN7V-57491 or Shoot_GN7V-57836 or Shoot_GN7V-59157 or Shoot_GN7V-56338 or Shoot_GN7V-44932 or Shoot_GN7V-43756 or Shoot_GN7V-49764 or Shoot_GN7V-60976 or Shoot_GN7V-60836 or Shoot_GN7V-47911 or Shoot_GN7V-53484 or Shoot_GN7V-41254 or Shoot_GN7V-53025 or Shoot_GN7V-40510 or Shoot_GN7V-58466 or Shoot_GN7V-46016 or Shoot_GN7V-62231 or Shoot_GN7V-59659 or Shoot_GN7V-48571 or Shoot_GN7V-60367 or Shoot_GN7V-59372 or Shoot_GN7V-64417 | -
Root R AMINOBUTDEHYDROG-RXN c | Root_MNXM2 + Root_MNXM422 + Root_MNXM8 -> Root_MNXM10 + Root_MNXM192 + 2 Root_MNXM1 | cytosol | - | Root_GN7V-64493 or Root_GN7V-50376 or Root_GN7V-48797 | -
Root R RXN-12089 c | Root_MNXM124 + Root_MNXM2 + Root_MNXM4 -> Root_MNXM118 + Root_MNXM22 + Root_MNXM493 | cytosol | - | Root_GN7V-57491 or Root_GN7V-57836 or Root_GN7V-59157 or Root_GN7V-56338 or Root_GN7V-44932 or Root_GN7V-43756 or Root_GN7V-49764 or Root_GN7V-60976 or Root_GN7V-60836 or Root_GN7V-47911 or Root_GN7V-53484 or Root_GN7V-41254 or Root_GN7V-53025 or Root_GN7V-40510 or Root_GN7V-58466 or Root_GN7V-46016 or Root_GN7V-62231 or Root_GN7V-59659 or Root_GN7V-48571 or Root_GN7V-60367 or Root_GN7V-59372 or Root_GN7V-64417 | -

Genes: Shoot_GN7V-64493, Shoot_GN7V-50376, Shoot_GN7V-48797, Shoot_GN7V-57491, Shoot_GN7V-57836, Shoot_GN7V-59157, Shoot_GN7V-56338, Shoot_GN7V-44932, Shoot_GN7V-43756, Shoot_GN7V-49764, Shoot_GN7V-60976, Shoot_GN7V-60836, Shoot_GN7V-47911, Shoot_GN7V-53484, Shoot_GN7V-41254, Shoot_GN7V-53025, Shoot_GN7V-40510, Shoot_GN7V-58466, Shoot_GN7V-46016, Shoot_GN7V-62231, Shoot_GN7V-59659, Shoot_GN7V-48571, Shoot_GN7V-60367, Shoot_GN7V-59372, Shoot_GN7V-64417, Root_GN7V-64493, Root_GN7V-50376, Root_GN7V-48797, Root_GN7V-57491, Root_GN7V-57836, Root_GN7V-59157, Root_GN7V-56338, Root_GN7V-44932, Root_GN7V-43756, Root_GN7V-49764, Root_GN7V-60976, Root_GN7V-60836, Root_GN7V-47911, Root_GN7V-53484, Root_GN7V-41254, Root_GN7V-53025, Root_GN7V-40510, Root_GN7V-58466, Root_GN7V-46016, Root_GN7V-62231, Root_GN7V-59659, Root_GN7V-48571, Root_GN7V-60367, Root_GN7V-59372, Root_GN7V-64417